Pentose phosphate pathway in Escherichia coli OR:K5:H- (strain ABU 83972)
Subsystem of Path2Models BMID000000142341, a genome-scale metabolic model of Escherichia coli OR:K5:H- (strain ABU 83972). It holds 32 reactions and 69 genes.
The model assigns no subsystems; reactions are grouped by the KEGG pathway of their KEGG reaction, so a group may be only a fragment of its pathway. Arrows are two-way because the pipeline did not curate directions.

1. D-fructose-1,6-bisphosphate D-glyceraldehyde-3-phosphate-lyase (glycerone-phosphate-forming) (MNXR2184_i), EC 4.1.2.13
   D-fructofuranose 1,6-bisphosphate(4-) ⇌ D-glyceraldehyde 3-phosphate + glycerone phosphate  (intracellular)
   Genes: ECABU_c24270 or ECABU_c32050 or ECABU_c41170 or ECABU_c41180 or MetaCyc_GI9N_3811_MONOMER or MetaCyc_GI9N_4267_MONOMER or MetaCyc_GI9N_2364_MONOMER or MetaCyc_GI9N_3118_MONOMER or MetaCyc_GI9N_4006_MONOMER or MetaCyc_GI9N_4007_MONOMER
   KEGG R01068, R01070

2. 2-dehydro-3-deoxy-D-gluconate-6-phosphate D-glyceraldehyde-3-phosphate-lyase (MNXR1488_i), EC 4.1.2.-, 4.1.2.14
   pyruvate + D-glyceraldehyde 3-phosphate ⇌ 2-dehydro-3-deoxy-6-phosphonato-D-gluconate(3-)  (intracellular)
   Genes: ECABU_c21110 or MetaCyc_GI9N_4064_MONOMER or MetaCyc_GI9N_4218_MONOMER or MetaCyc_GI9N_2058_MONOMER
   KEGG R05605

3. ATP:2-dehydro-3-deoxy-D-gluconate 6-phosphotransferase (MNXR1485_i), EC 2.7.1.45
   H(+) + 2-dehydro-3-deoxy-6-phosphonato-D-gluconate(3-) + ADP ⇌ ATP + 2-dehydro-3-deoxy-D-gluconate  (intracellular)
   Genes: ECABU_c39650 or MetaCyc_GI9N_3858_MONOMER
   KEGG R01541

4. 6-Phospho-D-gluconate hydro-lyase(2-dehydro-3-deoxy-6-phospho-D-gluconate-forming) (MNXR1874_i), EC 4.2.1.12
   H2O + 2-dehydro-3-deoxy-6-phosphonato-D-gluconate(3-) ⇌ 6-phosphonatooxy-D-gluconate  (intracellular)
   Genes: ECABU_c21120 or MetaCyc_GI9N_2059_MONOMER
   KEGG R02036

5. 6-phospho-D-gluconate:NADP+ 2-oxidoreductase (decarboxylating) (MNXR2793_i), EC 1.1.1.-, 1.1.1.44
   CO(2) + D-ribulose 5-phosphate(2-) + NADPH ⇌ 6-phosphonatooxy-D-gluconate + NADP(+)  (intracellular)
   Genes: ECABU_c23570 or MetaCyc_GI9N_2295_MONOMER
   KEGG R01528

6. 6-Phospho-D-glucono-1,5-lactone lactonohydrolase (MNXR4190_i), EC 3.1.1.31
   H2O + 6-O-phosphono-D-glucono-1,5-lactone ⇌ H(+) + 6-phosphonatooxy-D-gluconate  (intracellular)
   Genes: ECABU_c08080 or MetaCyc_GI9N_4088_MONOMER or MetaCyc_GI9N_790_MONOMER
   KEGG R02035

7. ATP:D-Gluconate 6-phosphotransferase (MNXR2794_i), EC 2.7.1.12
   H(+) + 6-phosphonatooxy-D-gluconate + ADP ⇌ ATP + D-gluconate  (intracellular)
   Genes: ECABU_c38680 or ECABU_c48330 or MetaCyc_GI9N_3761_MONOMER or MetaCyc_GI9N_4700_MONOMER
   KEGG R01737

8. D-gluconate:NADP+ 2-oxidoreductase (MNXR6884_i), EC 1.1.1.215
   H(+) + 2-dehydro-D-gluconate + NADPH ⇌ D-gluconate + NADP(+)  (intracellular)
   Genes: ECABU_c39960 or MetaCyc_GI9N_3889_MONOMER
   KEGG R01739

9. D-Gluconate:(acceptor) 2-oxidoreductase (MNXR59281_i), EC 1.1.99.3
   H(+) + D-gluconate + FAD ⇌ H(+) + FADH2 + 2-dehydro-D-gluconate  (intracellular)
   Genes: ECABU_c39960
   KEGG R01741

10. D-Glucono-1,5-lactone lactonohydrolase (MNXR5689_i), EC 3.1.1.17
   H2O + D-glucono-1,5-lactone ⇌ H(+) + D-gluconate  (intracellular)
   KEGG R01519

11. D-glucose-6-phosphate:NADP+ 1-oxidoreductase (MNXR2456_i), EC 1.1.1.49
   H(+) + 6-O-phosphono-D-glucono-1,5-lactone + NADPH ⇌ NADP(+) + beta-D-glucose 6-phosphate(2-)  (intracellular)
   Genes: ECABU_c21130 or MetaCyc_GI9N_2060_MONOMER
   KEGG R00835, R02736

12. alpha-D-Glucose 6-phosphate ketol-isomerase (MNXR6501_i), EC 5.1.3.15, 5.3.1.9
   alpha-D-glucose 6-phosphate(2-) ⇌ beta-D-glucose 6-phosphate(2-)  (intracellular)
   Genes: ECABU_c45480 or ECABU_c20390
   KEGG R02739

13. 2-deoxy-D-ribose-5-phosphate acetaldehyde-lyase (D-glyceraldehyde-3-phosphate-forming) (MNXR1794_i), EC 4.1.2.4
   D-glyceraldehyde 3-phosphate + acetaldehyde ⇌ 2-deoxy-D-ribofuranose 5-phosphate(2-)  (intracellular)
   Genes: ECABU_c50160 or MetaCyc_GI9N_4880_MONOMER
   KEGG R01066

14. R02750 (MNXR34453_i), EC 2.7.1.15
   H(+) + 2-deoxy-D-ribofuranose 5-phosphate(2-) + ADP ⇌ ATP + Deoxyribose  (intracellular)
   Genes: ECABU_c02920 or ECABU_c42370
   KEGG R02750

15. 2-deoxy-D-ribose 1-phosphate 1,5-phosphomutase (MNXR4396_i), EC 5.4.2.7
   2-deoxy-alpha-D-ribose 1-phosphate(2-) ⇌ 2-deoxy-D-ribofuranose 5-phosphate(2-)  (intracellular)
   Genes: ECABU_c50180 or MetaCyc_GI9N_4882_MONOMER
   KEGG R02749

16. Sedoheptulose-7-phosphate:D-glyceraldehyde-3-phosphate glycolaldehyde transferase (MNXR56324_i), EC 2.2.1.1
   sedoheptulose 7-phosphate(2-) + D-glyceraldehyde 3-phosphate ⇌ D-xylulose 5-phosphate(2-) + D-ribose 5-phosphate  (intracellular)
   Genes: ECABU_c27750 or ECABU_c32210 or ECABU_c43180 or MetaCyc_GI9N_2700_MONOMER or MetaCyc_GI9N_3134_MONOMER or MetaCyc_GI9N_4203_MONOMER
   KEGG R01641

17. ATP:D-ribose-5-phosphate diphosphotransferase (MNXR55861_i), EC 2.7.6.1
   H(+) + AMP + 5-phosphoribosyl diphosphate ⇌ ATP + D-ribose 5-phosphate  (intracellular)
   Genes: ECABU_c14780 or MetaCyc_GI9N_1448_MONOMER
   KEGG R01049

18. D-Ribose 1,5-phosphomutase (MNXR55844_i), EC 5.4.2.2, 5.4.2.7
   alpha-D-ribose 1-phosphate(2-) ⇌ D-ribose 5-phosphate  (intracellular)
   Genes: ECABU_c50180 or ECABU_c07420 or MetaCyc_GI9N_4882_MONOMER
   KEGG R01057

19. ATP:D-ribose 5-phosphotransferase (MNXR57089_i), EC 2.7.1.15
   H(+) + ADP + D-ribose 5-phosphate ⇌ ATP + beta-D-ribose  (intracellular)
   Genes: ECABU_c02920 or ECABU_c42370
   KEGG R01051

20. D-ribose-5-phosphate aldose-ketose-isomerase (MNXR55894_i), EC 5.3.1.20, 5.3.1.6
   D-ribulose 5-phosphate(2-) ⇌ D-ribose 5-phosphate  (intracellular)
   Genes: ECABU_c31970 or ECABU_c46440 or MetaCyc_GI9N_3110_MONOMER or MetaCyc_GI9N_4519_MONOMER
   KEGG R01056

21. D-Ribulose-5-phosphate 3-epimerase (MNXR4653_i), EC 5.1.3.1
   D-xylulose 5-phosphate(2-) ⇌ D-ribulose 5-phosphate(2-)  (intracellular)
   Genes: ECABU_c38040 or MetaCyc_GI9N_3698_MONOMER
   KEGG R01529

22. D-Fructose 6-phosphate:D-glyceraldehyde-3-phosphate glycolaldehyde transferase (MNXR35646_i), EC 2.2.1.1
   D-xylulose 5-phosphate(2-) + D-erythrose 4-phosphate(2-) ⇌ D-glyceraldehyde 3-phosphate + beta-D-fructofuranose 6-phosphate(2-)  (intracellular)
   Genes: ECABU_c27750 or ECABU_c32210 or ECABU_c43180 or MetaCyc_GI9N_2700_MONOMER or MetaCyc_GI9N_3134_MONOMER or MetaCyc_GI9N_4203_MONOMER
   KEGG R01067, R01830

23. sedoheptulose-7-phosphate:D-glyceraldehyde-3-phosphate glyceronetransferase (MNXR35645_i), EC 2.2.1.2
   D-erythrose 4-phosphate(2-) + beta-D-fructofuranose 6-phosphate(2-) ⇌ sedoheptulose 7-phosphate(2-) + D-glyceraldehyde 3-phosphate  (intracellular)
   Genes: ECABU_c00090 or ECABU_c27740 or MetaCyc_GI9N_2699_MONOMER or MetaCyc_GI9N_8_MONOMER
   KEGG R01827, R08575

24. ATP:D-fructose-6-phosphate 1-phosphotransferase (MNXR39694_i), EC 2.7.1.11
   H(+) + D-fructofuranose 1,6-bisphosphate(4-) + ADP ⇌ ATP + beta-D-fructofuranose 6-phosphate(2-)  (intracellular)
   Genes: ECABU_c19790 or ECABU_c44210 or ECABU_c44310 or ECABU_c47980 or MetaCyc_GI9N_4304_MONOMER
   KEGG R00756, R04779

25. D-Fructose-1,6-bisphosphate 1-phosphohydrolase (MNXR39683_i), EC 3.1.3.11
   H2O + D-fructofuranose 1,6-bisphosphate(4-) ⇌ beta-D-fructofuranose 6-phosphate(2-) + phosphate  (intracellular)
   Genes: ECABU_c44310 or ECABU_c47980 or ECABU_c19790 or ECABU_c44210 or MetaCyc_GI9N_4314_MONOMER or MetaCyc_GI9N_4666_MONOMER
   KEGG R00762, R04780

26. alpha-D-Glucose 6-phosphate ketol-isomerase (MNXR35757_i), EC 5.3.1.9
   beta-D-fructofuranose 6-phosphate(2-) ⇌ alpha-D-glucose 6-phosphate(2-)  (intracellular)
   Genes: ECABU_c45480 or MetaCyc_GI9N_4429_MONOMER
   KEGG R02740

27. D-arabino-hex-3-ulose-6-phosphate isomerase (MNXR36673_i), EC 5.3.1.27
   beta-D-fructofuranose 6-phosphate(2-) ⇌ D-arabino-hex-3-ulose 6-phosphate(2-)  (intracellular)
   Genes: ECABU_c43160
   KEGG R05339, R09780

28. ADP:D-fructose-6-phosphate 1-phosphotransferase (MNXR39702_i), EC 2.7.1.146
   H(+) + AMP + D-fructofuranose 1,6-bisphosphate(4-) ⇌ ADP + beta-D-fructofuranose 6-phosphate(2-)  (intracellular)
   Genes: ECABU_c19790 or ECABU_c44210 or ECABU_c44310 or ECABU_c47980
   KEGG R05805, R09084

29. ATP:ribose-1,5-bisphosphate phosphotransferase (MNXR55872_i), EC 2.7.4.23
   5-phosphoribosyl diphosphate + ADP ⇌ ATP + alpha-D-ribose 1,5-bisphosphate  (intracellular)
   Genes: ECABU_c46480
   KEGG R06836

30. D-glucose:ubiquinone oxidoreductase (MNXR36337_i), EC 1.1.5.2
   D-glucono-1,5-lactone + Ubiquinol ⇌ D-glucopyranose + Ubiquinone  (intracellular)
   Genes: ECABU_c01370
   KEGG R06620

31. D-glucose:acceptor 1-oxidoreductase (MNXR56635_i), EC 1.1.99.10, 1.1.99.35
   AH2 + D-glucono-1,5-lactone ⇌ D-glucopyranose + an oxidized electron acceptor  (intracellular)
   Genes: ECABU_c01370
   KEGG R00305

32. ATP:(R)-glycerate 2-phosphotransferase (MNXR2757_i), EC 2.7.1.165, 2.7.1.31
   H(+) + 2-phospho-D-glycerate + ADP ⇌ D-glycerate + ATP  (intracellular)
   KEGG R08572

Genes: ECABU_c24270, ECABU_c32050, ECABU_c41170, ECABU_c41180, MetaCyc_GI9N_3811_MONOMER, MetaCyc_GI9N_4267_MONOMER, MetaCyc_GI9N_2364_MONOMER, MetaCyc_GI9N_3118_MONOMER, MetaCyc_GI9N_4006_MONOMER, MetaCyc_GI9N_4007_MONOMER, ECABU_c19790, ECABU_c44210, ECABU_c44310, ECABU_c47980, MetaCyc_GI9N_4304_MONOMER, MetaCyc_GI9N_4314_MONOMER, MetaCyc_GI9N_4666_MONOMER, ECABU_c45480, MetaCyc_GI9N_4429_MONOMER, ECABU_c20390, ECABU_c46480, ECABU_c21110, MetaCyc_GI9N_4064_MONOMER, MetaCyc_GI9N_4218_MONOMER, MetaCyc_GI9N_2058_MONOMER, ECABU_c02920, ECABU_c42370, ECABU_c50180, MetaCyc_GI9N_4882_MONOMER, ECABU_c50160, MetaCyc_GI9N_4880_MONOMER, ECABU_c14780, MetaCyc_GI9N_1448_MONOMER, ECABU_c07420, ECABU_c27750, ECABU_c32210, ECABU_c43180, MetaCyc_GI9N_2700_MONOMER, MetaCyc_GI9N_3134_MONOMER, MetaCyc_GI9N_4203_MONOMER, ECABU_c31970, ECABU_c46440, MetaCyc_GI9N_3110_MONOMER, MetaCyc_GI9N_4519_MONOMER, ECABU_c38040, MetaCyc_GI9N_3698_MONOMER, ECABU_c23570, MetaCyc_GI9N_2295_MONOMER, ECABU_c08080, MetaCyc_GI9N_4088_MONOMER, MetaCyc_GI9N_790_MONOMER, ECABU_c21130, MetaCyc_GI9N_2060_MONOMER, ECABU_c39650, MetaCyc_GI9N_3858_MONOMER, ECABU_c21120, MetaCyc_GI9N_2059_MONOMER, ECABU_c38680, ECABU_c48330, MetaCyc_GI9N_3761_MONOMER, MetaCyc_GI9N_4700_MONOMER, ECABU_c01370, ECABU_c00090, ECABU_c27740, MetaCyc_GI9N_2699_MONOMER, MetaCyc_GI9N_8_MONOMER, ECABU_c39960, MetaCyc_GI9N_3889_MONOMER, ECABU_c43160